De Novo Triacylglycerol Biosynthesis TG(16:1(9Z)/20:3(5Z,8Z,11Z)/20:3(8Z,11Z,14Z)) (SMP0065693, PW066703)

Organism: Mus musculus
Category: Metabolic
Propagated by homology from PW033787

Description:
A triglyceride (TG, triacylglycerol, TAG, or triacylglyceride) is an ester derived from glycerol and three fatty acids. Triglycerides are the main constituents of body fat in humans and other animals, as well as vegetable fat. They are also present in the blood to enable the bidirectional transference of adipose fat and blood glucose from the liver, and are a major component of human skin oils (Wikipedia). De novo biosynthesis of triglycerides is also known as the phosphatidic acid pathway, and it is mainly associated with the liver and adipose tissue. All membrane-localized enzymes are coloured dark green in the image. First, dihydroxyacetone phosphate (or glycerone phosphate) from glycolysis is used by the cytosolic enzyme glycerol-3-phosphate dehydrogenase [NAD(+)] to synthesize sn-glycerol 3-phosphate. Second, the mitochondrial outer membrane enzyme glycerol-3-phosphate acyltransferase esterifies an acyl-group to the sn-1 position of sn-glycerol 3-phosphate to form 1-acyl-sn-glycerol 3-phosphate (lysophosphatidic acid or LPA). The next three steps are localized to the endoplasmic reticulum membrane. The enzyme 1-acyl-sn-glycerol-3-phosphate acyltransferase converts LPA into phosphatidic acid (1,2-diacyl-sn-glycerol 3-phosphate) by esterifying an acyl-group to the sn-2 position of the glycerol backbone. Next, magnesium-dependent phosphatidate phosphatase catalyzes the conversion of phosphatidic acid into diacylglycerol. Last, the enzyme diacylglycerol O-acyltransferase synthesizes triacylglycerol from diacylglycerol and a fatty acyl-CoA.

Reactions and transport:
1. NADH + Dihydroxyacetone phosphate + Hydrogen Ion => NAD + Glycerol 3-phosphate; enzyme: Glycerol-3-phosphate dehydrogenase [NAD(+)], cytoplasmic (Gpd1)
2. Palmitoleyl-CoA + Glycerol 3-phosphate => Coenzyme A + LPA(16:1(9Z)/0:0); enzyme: Glycerol-3-phosphate acyltransferase 1, mitochondrial (Gpam)
3. Transport: LPA(16:1(9Z)/0:0) [Mitochondrial Outer Membrane] => LPA(16:1(9Z)/0:0) [Endoplasmic Reticulum Membrane]
4. LPA(16:1(9Z)/0:0) + Meadoyl-CoA => Coenzyme A + PA(16:1(9Z)/20:3(5Z,8Z,11Z)); enzyme: 1-acyl-sn-glycerol-3-phosphate acyltransferase beta (Agpat2)
5. Water + PA(16:1(9Z)/20:3(5Z,8Z,11Z)) => Phosphate + DG(16:1(9Z)/20:3(5Z,8Z,11Z)/0:0); enzyme: Phosphatidate phosphatase LPIN1 (Lpin1)
6. Dihomo-gamma-Linolenoyl-CoA + DG(16:1(9Z)/20:3(5Z,8Z,11Z)/0:0) => Coenzyme A + TG(16:1(9Z)/20:3(5Z,8Z,11Z)/20:3(8Z,11Z,14Z)); enzyme: Diacylglycerol O-acyltransferase 1 (Dgat1)

Linked pathways:
Glycolysis via Dihydroxyacetone phosphate

Proteins:
Diacylglycerol O-acyltransferase 1 (Dgat1, Q9Z2A7); Glycerol-3-phosphate acyltransferase 1, mitochondrial (Gpam, Q61586); Phosphatidate phosphatase LPIN1 (Lpin1, Q91ZP3); 1-acyl-sn-glycerol-3-phosphate acyltransferase beta (Agpat2, Q8K3K7); Glycerol-3-phosphate dehydrogenase [NAD(+)], cytoplasmic (Gpd1, P13707)

Metabolites:
Coenzyme A; DG(16:1(9Z)/20:3(5Z,8Z,11Z)/0:0); Dihomo-gamma-Linolenoyl-CoA; Dihydroxyacetone phosphate; Glycerol 3-phosphate; Hydrogen Ion; LPA(16:1(9Z)/0:0); Meadoyl-CoA; NAD; NADH; PA(16:1(9Z)/20:3(5Z,8Z,11Z)); Palmitoleyl-CoA; Phosphate; TG(16:1(9Z)/20:3(5Z,8Z,11Z)/20:3(8Z,11Z,14Z)); Water

References:
PMID 8944226